Biotin metabolism in Fusobacterium nucleatum subsp animalis 21 1A
Subsystem of AGORA2 Fusobacterium nucleatum subsp animalis 21 1A, a genome-scale metabolic model of Fusobacterium nucleatum subsp animalis 21 1A, version 2.01. It holds 14 reactions and 4 genes.

1. 8-amino-7-oxononanoate synthase (AOXSr), EC 2.3.1.47
   L-alanine + H+ + Pimeloyl-CoA ⇌ 8-Amino-7-oxononanoate + CO2 + CoA  (cytosol)
   MetaNetX MNXR733

2. adenosylmethionine-8-amino-7-oxononanoate transaminase (AMAOTr), EC 2.6.1.62
   8-Amino-7-oxononanoate + S-Adenosyl-L-methionine ⇌ S-Adenosyl-4-methylthio-2-oxobutanoate + 7,8-Diaminononanoate  (cytosol)
   Genes: 469601.8.1112.peg
   MetaNetX MNXR700

3. dethiobiotin synthase (DBTS), EC 6.3.3.3
   ATP + CO2 + 7,8-Diaminononanoate → ADP + Dethiobiotin + 3 H+ + phosphate  (cytosol)
   Genes: 469601.8.1111.peg
   MetaNetX MNXR1455

4. Biotin synthase (BTS4), EC 2.8.1.6
   S-Adenosyl-L-methionine + Dethiobiotin + Sulfur → Biotin + 5-Deoxyadenosine + H+ + L-methionine  (cytosol)
   Genes: 469601.8.1110.peg
   MetaNetX MNXR81823

5. Malonyl-CoA methyltransferase BioC (MALCOAMT), EC 2.1.1.197
   S-Adenosyl-L-methionine + Malonyl-CoA → S-Adenosyl-L-homocysteine + Malonyl-CoA methyl ester  (cytosol)

6. Malonyl-CoA condensation catalyzed by FabH (MALCOACD)
   H+ + Malonyl-[acyl-carrier protein] + Malonyl-CoA methyl ester → 3-ketoglutaryl-ACP methyl ester + CO2 + CoA  (cytosol)

7. 3-ketoacyl-ACP-reductase (FabG) (3OAACPR1)
   3-ketoglutaryl-ACP methyl ester + H+ + NADPH → 3-hydroxyglutaryl-ACP methyl ester + NADP+  (cytosol)

8. 3-hydroxyacyl-ACP-dehydratase (FabZ) (3HACPR1)
   3-hydroxyglutaryl-ACP methyl ester → Enoylglutaryl-ACP methyl ester + H2O  (cytosol)

9. Enoyl-ACP-reductase (FabI) (EACPR1)
   Enoylglutaryl-ACP methyl ester + H+ + NADPH → Glutaryl-ACP methyl ester + NADP+  (cytosol)

10. Glutaryl-ACP condensation catalyzed by FabB or FabF (GACPCD)
   Glutaryl-ACP methyl ester + H+ + Malonyl-[acyl-carrier protein] → 3-ketopimeloyl-ACP methyl ester + acyl carrier protein + CO2  (cytosol)

11. 3-ketoacyl-ACP-reductase (FabG) (3OAACPR2)
   3-ketopimeloyl-ACP methyl ester + H+ + NADPH → 3-hydroxypimeloyl-ACP methyl ester + NADP+  (cytosol)

12. 3-hydroxyacyl-ACP-dehydratase (FabZ) (3HACPR2)
   3-hydroxypimeloyl-ACP methyl ester → Enoylpimeloyl-ACP methyl ester + H2O  (cytosol)

13. Enoyl-ACP-reductase (FabI) (EACPR2)
   Enoylpimeloyl-ACP methyl ester + H+ + NADPH → NADP+ + Pimeloyl-ACP methyl ester  (cytosol)

14. Cleavage of ester from pimeloyl-ACP methyl ester (BioH) (PMACPME), EC 3.1.1.85
   H2O + Pimeloyl-ACP methyl ester → H+ + methanol + Pimeloyl-ACP  (cytosol)
   Genes: 469601.8.1000_7.peg

Genes: 469601.8.1112.peg, 469601.8.1110.peg, 469601.8.1111.peg, 469601.8.1000_7.peg